One subsystem of AGORA2 Salmonella enterica subsp enterica serovar Enteritidis str 596866 70, a genome-scale metabolic model of Salmonella enterica subsp enterica serovar Enteritidis str 596866 70, version 2.01: 7 reactions and 10 genes.

1. N-acetylglutamate synthase, EC 2.3.1.1
   Acetyl-CoA + L-glutamate => N-acetyl-L-glutamate(2-) + CoA + H+  (cytosol)
   Genes: 910415.3.1296_1.peg
   MetaNetX MNXR30582

2. Acetylornithine deacetylase, reversible, EC 3.5.1.14, 3.5.1.16
   N(2)-acetyl-L-ornithine + H2O <=> Acetate + Ornithine  (cytosol)
   Genes: 910415.3.1984_14.peg or 910415.3.2339_10.peg or 910415.3.930_8.peg
   MetaNetX MNXR30607

3. ornithine carbamoyltransferase, EC 2.1.3.3
   Carbamoyl phosphate + Ornithine <=> L-citrulline + H+ + phosphate  (cytosol)
   Genes: 910415.3.984_21.peg or 910415.3.990_21.peg
   MetaNetX MNXR51003

4. Ornithine Decarboxylase, EC 4.1.1.17
   H+ + Ornithine => CO2 + Putrescine  (cytosol)
   Genes: SEEE6670_RS30655 or SEEE6670_RS43910
   Rhea 22967; KEGG R00670; MetaNetX MNXR102209

5. Spermidine Synthase, EC 2.5.1.16
   S-Adenosylmethioninamine + Putrescine => 5-Methylthioadenosine + H+ + Spermidine  (cytosol)
   Genes: SEEE6670_RS38020
   KEGG R01920; MetaNetX MNXR95860

6. N-acetyl-g-glutamyl-phosphate reductase, EC 1.2.1.38
   2-acetamido-5-oxopentanoate + NADP+ + phosphate <=> N-acetyl-L-gamma-glutamyl phosphate(3-) + H+ + NADPH  (cytosol)
   Genes: 910415.3.1862.peg
   MetaNetX MNXR571

7. L-Glutamate 5-Semialdehyde Dehydratase (Spontaneous)
   L-Glutamate 5-semialdehyde => 1-Pyrroline-5-carboxylate + H2O + H+  (cytosol)
   Rhea 28237; KEGG R03314; MetaNetX MNXR99897

Genes: 910415.3.1296_1.peg, 910415.3.1984_14.peg, 910415.3.2339_10.peg, 910415.3.930_8.peg, 910415.3.1862.peg, 910415.3.984_21.peg, 910415.3.990_21.peg, SEEE6670_RS30655, SEEE6670_RS43910, SEEE6670_RS38020

Subsystem: Urea cycle